Organism: Homo sapiens
Category: Metabolite Pathway / Metabolic

## Reactions and transport
1. NADH + Dihydroxyacetone phosphate + Hydrogen Ion => NAD + Glycerol 3-phosphate; catalysed by Glycerol-3-phosphate dehydrogenase [NAD(+)], cytoplasmic (GPD1)
2. Eicosanoyl-CoA + Glycerol 3-phosphate => Coenzyme A + LPA(20:0/0:0); catalysed by Glycerol-3-phosphate acyltransferase 1, mitochondrial (GPAM)
3. LPA(20:0/0:0) + Pentadecanoyl-CoA => Coenzyme A + PA(20:0/15:0); catalysed by 1-acyl-sn-glycerol-3-phosphate acyltransferase alpha (AGPAT1)
4. Water + PA(20:0/15:0) => DG(20:0/15:0/0:0) + Phosphate; catalysed by Phosphatidate phosphatase LPIN1 (LPIN1)
5. Stearoyl-CoA + DG(20:0/15:0/0:0) => Coenzyme A + TG(20:0/15:0/18:0); catalysed by Diacylglycerol O-acyltransferase 1 (DGAT1)

## Linked pathways
Glycolysis via Dihydroxyacetone phosphate

## Proteins
Glycerol-3-phosphate acyltransferase 1, mitochondrial (GPAM, Q9HCL2); Glycerol-3-phosphate dehydrogenase [NAD(+)], cytoplasmic (GPD1, P21695); 1-acyl-sn-glycerol-3-phosphate acyltransferase alpha (AGPAT1, Q99943); Diacylglycerol O-acyltransferase 1 (DGAT1, O75907); Phosphatidate phosphatase LPIN1 (LPIN1, Q14693)

## Metabolites
Coenzyme A; DG(20:0/15:0/0:0); Dihydroxyacetone phosphate; Eicosanoyl-CoA; Glycerol 3-phosphate; Hydrogen Ion; LPA(20:0/0:0); NAD; NADH; PA(20:0/15:0); Pentadecanoyl-CoA; Phosphate; Stearoyl-CoA; TG(20:0/15:0/18:0); Water

## Summary
A triglyceride (TG, triacylglycerol, TAG, or triacylglyceride) is an ester derived from glycerol and three fatty acids. Triglycerides are the main constituents of body fat in humans and other animals, as well as vegetable fat. They are also present in the blood to enable the bidirectional transference of adipose fat and blood glucose from the liver, and are a major component of human skin oils. (Wikipedia) De novo biosynthesis of triglycerides is also known as the phosphatidic acid pathway, and it is mainly associated with the liver and adipose tissue. All membrane-localized enzymes are coloured dark green in the image. First, dihydroxyacetone phosphate (or glycerone phosphate) from glycolysis is used by the cytosolic enzyme glycerol-3-phosphate dehydrogenase [NAD(+)] to synthesize sn-glycerol 3-phosphate. Second, the mitochondrial outer membrane enzyme glycerol-3-phosphate acyltransferase esterifies an acyl-group to the sn-1 position of sn-glycerol 3-phosphate to form 1-acyl-sn-glycerol 3-phosphate (lysophosphatidic acid or LPA). The next three steps are localized to the endoplasmic reticulum membrane. The enzyme 1-acyl-sn-glycerol-3-phosphate acyltransferase converts LPA into phosphatidic acid (1,2-diacyl-sn-glycerol 3-phosphate) by esterifying an acyl-group to the sn-2 position of the glycerol backbone. Next, magnesium-dependent phosphatidate phosphatase catalyzes the conversion of phosphatidic acid into diacylglycerol. Last, the enzyme diacylglycerol O-acyltransferase synthesizes triacylglycerol from diacylglycerol and a fatty acyl-CoA.

## References
PMID 18238778, PMID 21873652, PMID 16214399, PMID 8944226, PMID 24549054, PMID 7772607, PMID 14702039, PMID 17974005

Pathway: De Novo Triacylglycerol Biosynthesis TG(20:0/15:0/18:0) (SMP0026171, PW027046)